One subsystem of Ochrobactrum_A_rhizosphaerae_MAG_02__testmultiplegenomes.RAST.fbamodel (TheMEMOLab/SalmonMicrobialGenomeAtlas_SMGA), a genome-scale metabolic model of an organism or community that the file does not name: 19 reactions and 20 genes.
The model file names no subsystems; reactions are grouped by the subsystem or pathway that their identifiers have in BiGG, VMH, KEGG or MetaCyc, so a group may be only a fragment of its pathway.

- Acetyl-CoA + L-Serine → CoA + O-Acetyl-L-serine in the cytosol_0. acetyl CoA L serine O acetyltransferase (EC 2.3.1.30), encoded by Ochrobactrum_A_rhizosphaerae_MAG_02__testmultiplegenomes.RAST.CDS.2802.
- H2S + O-Acetyl-L-serine → Acetate + L-Cysteine in the cytosol_0. O3 acetyl L serine hydrogen sulfide 2 amino 2 carboxyethyltransferase (EC 2.5.1.47, 2.5.1.65), encoded by Ochrobactrum_A_rhizosphaerae_MAG_02__testmultiplegenomes.RAST.CDS.2277.
- L-Cysteine + O-Acetyl-L-homoserine ⇌ Acetate + H+ + Cystathionine in the cytosol_0. O-Acetyl-L-homoserine succinate-lyase (adding cysteine) (EC 2.5.1.48), encoded by Ochrobactrum_A_rhizosphaerae_MAG_02__testmultiplegenomes.RAST.CDS.3520.
- L-Cysteine + O-Acetyl-L-homoserine ⇌ Acetate + H+ + (2R)-2-azaniumyl-4-{[(2R)-2-azaniumyl-2-carboxylatoethyl]sulfanyl}butanoate in the cytosol_0. RXN-721, encoded by Ochrobactrum_A_rhizosphaerae_MAG_02__testmultiplegenomes.RAST.CDS.3520.
- L-Cysteine + O-Succinyl-L-homoserine ⇌ Succinate + H+ + (2R)-2-azaniumyl-4-{[(2R)-2-azaniumyl-2-carboxylatoethyl]sulfanyl}butanoate in the cytosol_0. O Succinyl L homoserine succinate lyase adding cysteine (EC 2.5.1.48, 4.2.99.9), encoded by Ochrobactrum_A_rhizosphaerae_MAG_02__testmultiplegenomes.RAST.CDS.3520 or (Ochrobactrum_A_rhizosphaerae_MAG_02__testmultiplegenomes.RAST.CDS.2442 or Ochrobactrum_A_rhizosphaerae_MAG_02__testmultiplegenomes.RAST.CDS.33).
- 2-Oxoglutarate + L-Cysteine ⇌ L-Glutamate + Mercaptopyruvate in the cytosol_0. L-Cysteine:2-oxoglutarate aminotransferase (EC 2.6.1.1, 2.6.1.3), encoded by Ochrobactrum_A_rhizosphaerae_MAG_02__testmultiplegenomes.RAST.CDS.49 or Ochrobactrum_A_rhizosphaerae_MAG_02__testmultiplegenomes.RAST.CDS.2791 or Ochrobactrum_A_rhizosphaerae_MAG_02__testmultiplegenomes.RAST.CDS.282 or Ochrobactrum_A_rhizosphaerae_MAG_02__testmultiplegenomes.RAST.CDS.3207 or Ochrobactrum_A_rhizosphaerae_MAG_02__testmultiplegenomes.RAST.CDS.1123 or Ochrobactrum_A_rhizosphaerae_MAG_02__testmultiplegenomes.RAST.CDS.1144 or Ochrobactrum_A_rhizosphaerae_MAG_02__testmultiplegenomes.RAST.CDS.551.
- H2O + S-Adenosyl-homocysteine ⇌ Adenine + S-Ribosylhomocysteine in the cytosol_0. S-Adenosyl-L-homocysteine homocysteinylribohydrolase (EC 3.2.2.9), encoded by Ochrobactrum_A_rhizosphaerae_MAG_02__testmultiplegenomes.RAST.CDS.117.
- H2O + 5-Methylthioadenosine ⇌ Adenine + 5-Methylthio-D-ribose in the cytosol_0. Methylthioadenosine methylthioribohydrolase (EC 3.2.2.16, 3.2.2.9), encoded by Ochrobactrum_A_rhizosphaerae_MAG_02__testmultiplegenomes.RAST.CDS.117 and Ochrobactrum_A_rhizosphaerae_MAG_02__testmultiplegenomes.RAST.CDS.117.
- H2S + O-Acetyl-L-homoserine → Acetate + Homocysteine in the cytosol_0. O acetyl L homoserine hydrogen sulfide S 3 amino 3 carboxypropyltransferase (EC 2.5.1.49, 4.2.99.10), encoded by Ochrobactrum_A_rhizosphaerae_MAG_02__testmultiplegenomes.RAST.CDS.33 or Ochrobactrum_A_rhizosphaerae_MAG_02__testmultiplegenomes.RAST.CDS.2442.
- Homocysteine + 5-Methyltetrahydrofolate ⇌ L-Methionine + Tetrahydrofolate in the cytosol_0. 5-Methyltetrahydrofolate:L-homocysteine S-methyltransferase (EC 2.1.1.13), encoded by Ochrobactrum_A_rhizosphaerae_MAG_02__testmultiplegenomes.RAST.CDS.3471.
- H2O + L-Methionine + trdox ⇌ L-Methionine S-oxide + trdrd in the cytosol_0. L-methionine:oxidized-thioredoxin S-oxidoreductase (EC 1.8.4.13, 1.8.4.14), encoded by Ochrobactrum_A_rhizosphaerae_MAG_02__testmultiplegenomes.RAST.CDS.2350.
- H2S2O3 + O-Acetyl-L-homoserine + trdrd → Acetate + H+ + Sulfite + Homocysteine + trdox in the cytosol_0. O acetyl L homoserine acetate lyase L homocysteine forming, encoded by Ochrobactrum_A_rhizosphaerae_MAG_02__testmultiplegenomes.RAST.CDS.2442 or Ochrobactrum_A_rhizosphaerae_MAG_02__testmultiplegenomes.RAST.CDS.33.
- H2O + S-Adenosyl-homocysteine ⇌ Homocysteine + Adenosine in the cytosol_0. S-Adenosyl-L-homocysteine hydrolase (EC 3.3.1.1), encoded by Ochrobactrum_A_rhizosphaerae_MAG_02__testmultiplegenomes.RAST.CDS.3359.
- H2O + L-Methionine ⇌ NH3 + 2-Oxobutyrate + MTTL in the cytosol_0. L methionine methanethiol lyase deaminating2 oxobutanoate forming (EC 4.4.1.11), encoded by Ochrobactrum_A_rhizosphaerae_MAG_02__testmultiplegenomes.RAST.CDS.2280.
- Putrescine + S-Adenosylmethioninamine → H+ + 5-Methylthioadenosine + Spermidine in the cytosol_0. S-Adenosylmethioninamine:putrescine 3-aminopropyltransferase (EC 2.5.1.16), encoded by Ochrobactrum_A_rhizosphaerae_MAG_02__testmultiplegenomes.RAST.CDS.2710.
- Succinyl-CoA + L-Homoserine → CoA + O-Succinyl-L-homoserine in the cytosol_0. Succinyl-CoA:L-homoserine O-succinyltransferase (EC 2.3.1.46), encoded by Ochrobactrum_A_rhizosphaerae_MAG_02__testmultiplegenomes.RAST.CDS.2338.
- H2S + O-Succinyl-L-homoserine → Succinate + Homocysteine in the cytosol_0. O4 succinyl L homoserine hydrogen sulfide S 3 amino 3 carboxypropyltransferase (EC 2.5.1.-, 2.5.1.48), encoded by Ochrobactrum_A_rhizosphaerae_MAG_02__testmultiplegenomes.RAST.CDS.3520 or (Ochrobactrum_A_rhizosphaerae_MAG_02__testmultiplegenomes.RAST.CDS.2442 or Ochrobactrum_A_rhizosphaerae_MAG_02__testmultiplegenomes.RAST.CDS.33).
- H2O + O-Succinyl-L-homoserine → NH3 + Succinate + H+ + 2-Oxobutyrate in the cytosol_0. O Succinyl L homoserine succinate lyase deaminating 2 oxobutanoate forming (EC 2.5.1.48, 4.3.1.-), encoded by Ochrobactrum_A_rhizosphaerae_MAG_02__testmultiplegenomes.RAST.CDS.3520.
- H+ + 3-Sulfinoalanine ⇌ L-Alanine + Sulfur dioxide in the cytosol_0. 3-Sulfino-L-alanine 4-carboxy-lyase (EC 4.1.1.12), encoded by Ochrobactrum_A_rhizosphaerae_MAG_02__testmultiplegenomes.RAST.CDS.906.

Genes: Ochrobactrum_A_rhizosphaerae_MAG_02__testmultiplegenomes.RAST.CDS.2802, Ochrobactrum_A_rhizosphaerae_MAG_02__testmultiplegenomes.RAST.CDS.117, Ochrobactrum_A_rhizosphaerae_MAG_02__testmultiplegenomes.RAST.CDS.2277, Ochrobactrum_A_rhizosphaerae_MAG_02__testmultiplegenomes.RAST.CDS.3520, Ochrobactrum_A_rhizosphaerae_MAG_02__testmultiplegenomes.RAST.CDS.2442, Ochrobactrum_A_rhizosphaerae_MAG_02__testmultiplegenomes.RAST.CDS.33, Ochrobactrum_A_rhizosphaerae_MAG_02__testmultiplegenomes.RAST.CDS.49, Ochrobactrum_A_rhizosphaerae_MAG_02__testmultiplegenomes.RAST.CDS.2791, Ochrobactrum_A_rhizosphaerae_MAG_02__testmultiplegenomes.RAST.CDS.282, Ochrobactrum_A_rhizosphaerae_MAG_02__testmultiplegenomes.RAST.CDS.3207, Ochrobactrum_A_rhizosphaerae_MAG_02__testmultiplegenomes.RAST.CDS.1123, Ochrobactrum_A_rhizosphaerae_MAG_02__testmultiplegenomes.RAST.CDS.1144, Ochrobactrum_A_rhizosphaerae_MAG_02__testmultiplegenomes.RAST.CDS.551, Ochrobactrum_A_rhizosphaerae_MAG_02__testmultiplegenomes.RAST.CDS.2350, Ochrobactrum_A_rhizosphaerae_MAG_02__testmultiplegenomes.RAST.CDS.2280, Ochrobactrum_A_rhizosphaerae_MAG_02__testmultiplegenomes.RAST.CDS.3471, Ochrobactrum_A_rhizosphaerae_MAG_02__testmultiplegenomes.RAST.CDS.2710, Ochrobactrum_A_rhizosphaerae_MAG_02__testmultiplegenomes.RAST.CDS.3359, Ochrobactrum_A_rhizosphaerae_MAG_02__testmultiplegenomes.RAST.CDS.2338, Ochrobactrum_A_rhizosphaerae_MAG_02__testmultiplegenomes.RAST.CDS.906

Subsystem: Cysteine and methionine metabolism